Nitrogen metabolism - Corynebacterium ulcerans 0102
KEGG pathway cue00910
Organism: Corynebacterium ulcerans 0102 (Prokaryotes > Bacteria > Actinomycetota > Corynebacterium)
Genes are placed on KEGG's reference pathway by orthology. The organism may not use every step.
Class: Metabolism > Energy metabolism

The biological process of the nitrogen cycle is a complex interplay among different microorganisms catalyzing different reactions, where nitrogen is found in various oxidation states ranging from +5 in nitrate to -3 in ammonia. The core nitrogen cycle involves four reduction pathways and two oxidation pathways. Nitrogen fixation is the process of reducing atmospheric molecular nitrogen to ammonia, a biologically useful reduced form incorporated into amino acids and other vital compounds. The ability of fixing atmospheric nitrogen by the nitrogenase enzyme complex is present in restricted prokaryotes (diazotrophs). The other reduction pathways are assimilatory nitrate reduction and dissimilatory nitrate reduction both for conversion to ammonia, and denitrification. Denitrification is a respiration in which nitrate or nitrite is reduced as a terminal electron acceptor under low oxygen or anoxic conditions, producing gaseous nitrogen compounds (N2, NO and N2O) to the atmosphere. The two oxidation pathways are nitrification and anaerobic ammonium oxidation (anammox). Nitrification is the oxidation of ammonia (NH3) with oxygen into nitrite followed by the oxidation of nitrite into nitrate. The first step is performed by ammonia-oxidizing microorganisms (e.g., Nitrosomonas and Nitrosococcus) and the second step by nitrite-oxidizing microorganisms (e.g., Nitrobacter). Anammox is a biochemical process of oxidizing ammonium (NH4+) into dinitrogen gas (N2) using nitrite as an electron acceptor. It occurs in the anammoxosome, a membrane bound compartment inside the cytoplasm, of anammox bacteria (e.g., Planctomycetes).

Reactions
Nitrite => Ammonia. Ammonia + 2 H2O + 6 Ferricytochrome c <=> Nitrite + 6 Ferrocytochrome c + 6 H+ (R05712, EC 1.7.2.2). Catalysed by nitrite reductase (cytochrome c-552): CULC0102_2073.
Ammonia => L-Glutamine. ATP + L-Glutamate + Ammonia <=> ADP + Orthophosphate + L-Glutamine (R00253, EC 6.3.1.2). Catalysed by glutamine synthetase: glnA (CULC0102_1687), CULC0102_1703.
L-Glutamate <=> Ammonia. L-Glutamate + NADP+ + H2O <=> 2-Oxoglutarate + Ammonia + NADPH + H+ (R00248, EC 1.4.1.4). Catalysed by glutamate dehydrogenase (NADP+): gdh (CULC0102_1577).
CO2 => HCO3-. HCO3- + H+ <=> CO2 + H2O (R10092, EC 4.2.1.1). Catalysed by carbonic anhydrase: CULC0102_0735, bca (CULC0102_1985).
2-Nitropropane => Nitrite. Ethylnitronate + Oxygen + Reduced FMN <=> Acetaldehyde + Nitrite + FMN + H2O (R00025, EC 1.13.12.16). Catalysed by nitronate monooxygenase: CULC0102_0855.
